Peptidoglycan Metabolism in Coprococcus comes ATCC 27758
Subsystem of MegaModel for ASV00071;seqs=462564;samples=479 from 1 members (ModelSEED/MicrobiomeNotebooks), a genome-scale metabolic model of Coprococcus comes ATCC 27758. It holds 4 reactions and 3 genes.
The model file names no subsystems; reactions are grouped by the subsystem or pathway that their identifiers have in BiGG, VMH, KEGG or MetaCyc, so a group may be only a fragment of its pathway.

reaction | equation | compartment | EC | gene rule | PMID
glutamine synthetase (uaaAgld) | Undecaprenyl-diphospho-N-acetylmuramoyl-(N-acetylglucosamine)-L-alanyl-D-glutamyl-L-lysyl-D-alanyl-D-alanine + ATP + Ammonium -> Undecaprenyl-diphospho-N-acetylmuramoyl-(N-acetylglucosamine)-L-alanyl-D-glutaminyl-L-lysyl-D-alanyl-D-alanine + ADP + H+ + phosphate | cytosol | 6.3.1.2 | 470146.3.peg.21 | -
phospho-N-acetylmuramoyl-pentapeptide-transferase (gamma-glutamate) | UDP-N-acetylmuramoyl-L-alanyl-gamma-D-glutamyl-L-lysyl-D-alanyl-D-alanine + Undecaprenyl phosphate -> Undecaprenyl-diphospho-N-acetylmuramoyl-L-alanyl-gamma-D-glutamyl-L-lysyl-D-alanyl-D-alanine + UMP | cytosol | 2.7.8.13 | 470146.3.peg.1544 | -
UDP-N-acetylglucosamine-N-acetylmuramyl-(pentapeptide)pyrophosphoryl-undecaprenol N-acetylglucosamine transferase | Undecaprenyl-diphospho-N-acetylmuramoyl-L-alanyl-gamma-D-glutamyl-L-lysyl-D-alanyl-D-alanine + UDP-N-acetyl-alpha-D-glucosamine(2-) -> H+ + Undecaprenyl-diphospho-N-acetylmuramoyl-(N-acetylglucosamine)-L-alanyl-gamma-D-glutamyl-L-lysyl-D-alanyl-D-alanine + UDP | cytosol | 2.4.1.227 | 470146.3.peg.2566 | -
glutamine synthetase (uaaGgla) | Undecaprenyl-diphospho-N-acetylmuramoyl-(N-acetylglucosamine)-L-alanyl-gamma-D-glutamyl-L-lysyl-D-alanyl-D-alanine + ATP + Ammonium -> Undecaprenyl-diphospho-N-acetylmuramoyl-(N-acetylglucosamine)-L-alanyl-D-isoglutaminyl-L-lysyl-D-alanyl-D-alanine + ADP + H+ + phosphate | cytosol | 6.3.1.2 | 470146.3.peg.21 | -

Genes: 470146.3.peg.21, 470146.3.peg.1544, 470146.3.peg.2566